A KEGG organism pathway
Organism: Mesomycoplasma hyopneumoniae 168 (Prokaryotes > Bacteria > Mycoplasmatota > Mesomycoplasma)
Derived from the reference map by orthology, which does not show that the pathway is active here.

Reaction sequence 1 (genes listed for only part of it):
Step 1: UMP <=> UDP. ATP + UMP <=> ADP + UDP (R00158, EC 2.7.4.22). Catalysed by uridylate kinase: pyrH (MHP168_546).
Step 2: UDP <=> UTP. Reaction R00156. No gene is listed for this step.
Step 3: UTP => CTP. ATP + UTP + Ammonia <=> ADP + Orthophosphate + CTP (R00571, EC 6.3.4.2). Catalysed by CTP synthase: pyrG (MHP168_302). Alternatively: ATP + UTP + L-Glutamine + H2O <=> ADP + Orthophosphate + CTP + L-Glutamate (R00573, EC 6.3.4.2). Catalysed by CTP synthase: pyrG.
Step 4: CTP <=> CDP. Reaction R00570. No gene is listed for this step.

Further reactions:
* UDP => dUDP. dUDP + Thioredoxin disulfide + H2O <=> Thioredoxin + UDP (R02018, EC 1.17.4.1). Catalysed by ribonucleoside-diphosphate reductase alpha chain: nrdE (MHP168_240); ribonucleoside-diphosphate reductase beta chain: nrdF (MHP168_242).
* dTMP => dTDP. ATP + dTMP <=> ADP + dTDP (R02094, EC 2.7.4.9). Catalysed by dTMP kinase: tmk (MHP168_280).
* Uracil => UMP. UMP + Diphosphate <=> Uracil + 5-Phospho-alpha-D-ribose 1-diphosphate (R00966, EC 2.4.2.9). Catalysed by uracil phosphoribosyltransferase: upp (MHP168_536).
* Uridine <=> Uracil. Uridine + Orthophosphate <=> Uracil + alpha-D-Ribose 1-phosphate (R01876, EC 2.4.2.2). Catalysed by pyrimidine-nucleoside phosphorylase: deoA (MHP168_086).
* dUMP => dUDP. ATP + dUMP <=> ADP + dUDP (R02098, EC 2.7.4.9). Catalysed by dTMP kinase: tmk.
* Deoxyuridine => dUMP. ATP + Deoxyuridine <=> ADP + dUMP (R02099, EC 2.7.1.21). Catalysed by thymidine kinase: tdk (MHP168_618).
* Deoxyuridine <=> Uracil. Deoxyuridine + Orthophosphate <=> Uracil + 2-Deoxy-D-ribose 1-phosphate (R02484, EC 2.4.2.2). Catalysed by pyrimidine-nucleoside phosphorylase: deoA.
* Thymidine => dTMP. ATP + Thymidine <=> ADP + dTMP (R01567, EC 2.7.1.21). Catalysed by thymidine kinase: tdk.
* Thymidine <=> Thymine + 2-Deoxy-D-ribose 1-phosphate. Thymidine + Orthophosphate <=> Thymine + 2-Deoxy-D-ribose 1-phosphate (R01570, EC 2.4.2.2). Catalysed by pyrimidine-nucleoside phosphorylase: deoA.
* Cytosine <=> Cytidine. Cytidine + Orthophosphate <=> Cytosine + alpha-D-Ribose 1-phosphate (R02296, EC 2.4.2.2). Catalysed by pyrimidine-nucleoside phosphorylase: deoA.
* CMP <=> CDP. ATP + CMP <=> ADP + CDP (R00512, EC 2.7.4.25). Catalysed by CMP/dCMP kinase: cmk (MHP168_071).
* CDP => dCDP. dCDP + Thioredoxin disulfide + H2O <=> Thioredoxin + CDP (R02024, EC 1.17.4.1). Catalysed by ribonucleoside-diphosphate reductase alpha chain: nrdE; ribonucleoside-diphosphate reductase beta chain: nrdF.
* dCMP <=> dCDP. ATP + dCMP <=> ADP + dCDP (R01665, EC 2.7.4.25). Catalysed by CMP/dCMP kinase: cmk.
* Deoxycytidine => Deoxyuridine. Deoxycytidine + H2O <=> Deoxyuridine + Ammonia (R02485, EC 3.5.4.5). Catalysed by cytidine deaminase: cdd (MHP168_146).
* Cytidine => Uridine. Cytidine + H2O <=> Uridine + Ammonia (R01878, EC 3.5.4.5). Catalysed by cytidine deaminase: cdd.
* 2',3'-Cyclic UMP => 3'-UMP. 2',3'-Cyclic UMP + H2O <=> 3'-UMP (R03538, EC 3.1.4.16). Catalysed by 2',3'-cyclic-nucleotide 2'-phosphodiesterase: MHP168_460.
* 2',3'-Cyclic CMP => 3'-CMP. 2',3'-Cyclic CMP + H2O <=> 3'-CMP (R03929, EC 3.1.4.16). Catalysed by 2',3'-cyclic-nucleotide 2'-phosphodiesterase: MHP168_460.

The pathway described above: Pyrimidine metabolism - Mesomycoplasma hyopneumoniae 168
KEGG pathway mhn00240
Class: Metabolism > Nucleotide metabolism
